model (cdalldorf/coralme): Alternate Carbon Metabolism
Organism: Pseudomonas aeruginosa PAO1
60 reactions and 63 genes.
The model file names no subsystems; reactions are grouped by the subsystem or pathway that their identifiers have in BiGG, VMH, KEGG or MetaCyc, so a group may be only a fragment of its pathway.

reaction | equation | compartment | EC | gene rule | PMID
2hh24dd hydratase | 2-Hydroxyhepta-2-4-dienedioate + H2O => 2,4-Dihydroxyhept-2-enedioate | cytosol | 4.2.1.- | hpcG | -
2,4-dihydroxyhept-2-ene-1,7-dioic acid aldolase | 2,4-Dihydroxyhept-2-enedioate => Pyruvate + Succinic semialdehyde | cytosol | 4.1.2.-, 4.1.2.52 | PA4128 | -
Methylisocitrate lyase | Methylisocitrate <=> Pyruvate + Succinate | cytosol | 4.1.3.30 | prpB | -
Arabinose-5-phosphate isomerase | D-Ribulose 5-phosphate <=> D-Arabinose 5-phosphate | cytosol | 5.3.1.13 | PA4457 | -
Acetate-CoA ligase (ADP-forming) | ATP + CoA + Propionate (n-C3:0) => ADP + Phosphate + Propanoyl-CoA | cytosol | 6.2.1.13, 6.2.1.1, 6.2.1.17 | acsA or PA3568 | -
2-methylcitrate synthase | H2O + Oxaloacetate + Propanoyl-CoA => 2-Methylcitrate + CoA + H+ | cytosol | 2.3.3.5 | prpC | -
2-methylcitrate dehydratase | 2-Methylcitrate => Cis-2-Methylaconitate + H2O | cytosol | 4.2.1.79 | prpD | -
2-methylisocitrate dehydratase | Cis-2-Methylaconitate + H2O <=> Methylisocitrate | cytosol | 4.2.1.99, 4.2.1.3 | PA0794 | -
Phosphate acetyltransferase | Phosphate + Propanoyl-CoA => CoA + Propanoyl phosphate | cytosol | 2.3.1.222, 2.3.1.8 | pta | -
N-acetylglucosamine-6-phosphate deacetylase | N-Acetyl-D-glucosamine 6-phosphate + H2O => Acetate + D-Glucosamine 6-phosphate | cytosol | 3.5.1.25 | PA3758 | -
Alcohol dehydrogenase (glycerol) | D-Glyceraldehyde + H+ + NADH <=> Glycerol + NAD+ | cytosol | 1.1.1.21, 1.1.1.72, 1.1.1.1, 1.1.1.284, 1.2.1.- | PA4022 or adhC | -
Glycerol kinase | ATP + Glycerol => ADP + Glycerol 3-phosphate + H+ | cytosol | 2.7.1.30 | glpK or PA3579 | -
Aldehyde dehydrogenase (phenylacetaldehyde, NAD) | H2O + NAD+ + Phenylacetaldehyde <=> 2 H+ + NADH + Phenylacetic acid | cytosol | 1.2.1.39, 1.2.1.5 | PA4073 | -
Aldehyde dehydrogenase (acetaldehyde, NAD) | Acetaldehyde + H2O + NAD+ => Acetate + 2 H+ + NADH | cytosol | 1.2.1.3, 1.2.1.5, 1.2.1.- | PA4022 or exaC | -
Arginine deiminase | L-Arginine + H2O => L-Citrulline + Ammonium | cytosol | 3.5.3.6 | arcA | -
Acetyl-CoA:butyrate-CoA transferase | Acetyl-CoA + Butyrate (n-C4:0) => Acetate + Butanoyl-CoA | cytosol | 2.8.3.8, 2.8.3.5 | dhcB and dhcA | -
3,5-cyclic-nucleotide phosphodiesterase | Cyclic diguanosine monophosphate + H2O => 5-Phosphoguanylyl(3->5)guanosine + H+ | cytosol | - | bifA | -
2,3-dehydroadipyl-CoA hydratase | 2,3-dehydroadipyl-CoA + H2O <=> (3S)-3-Hydroxyadipyl-CoA | cytosol | 4.2.1.17 | PA1629 | -
3-hydroxyadipyl-CoA dehydrogenase (NAD+) | (3S)-3-Hydroxyadipyl-CoA + NAD+ <=> H+ + NADH + 3-Oxoadipyl-CoA | cytosol | 1.1.1.157, 1.1.1.35 | PA1628 or PA3590 | -
Formyl-CoA Transferase | Formyl-CoA + Oxalate <=> Formate + Oxalyl-CoA | cytosol | 2.8.3.16 | PA3733 | -
Fructose-1-phosphate kinase | ATP + D-Fructose 1-phosphate => ADP + D-Fructose 1,6-bisphosphate + H+ | cytosol | 2.7.1.56 | fruK | -
Glycerol-2-phosphate phosphatase | Glycerol 2-phosphate + H2O => Glycerol + Phosphate | cytosol | 3.1.3.19, 3.1.3.25 | PA3818 | -
Gluconokinase | ATP + D-Gluconate => 6-Phospho-D-gluconate + ADP + H+ | cytosol | 2.7.1.12 | PA2321 | -
Lactaldehyde dehydrogenase | H2O + L-Lactaldehyde + NAD+ => 2 H+ + L-Lactate + NADH | cytosol | 1.2.1.22, 1.1.1.1, 1.1.1.284, 1.2.1.-, 1.2.1.3 | PA4022 or PA4189 or adhC or PA4899 | -
Phosphoglucomutase | D-Glucose 1-phosphate <=> D-Glucose 6-phosphate | cytosol | 5.4.2.2, 5.4.2.5, 5.4.2.8 | algC | -
Phosphomannomutase | D-Mannose 1-phosphate <=> D-Mannose 6-phosphate | cytosol | 5.4.2.8, 5.4.2.2 | algC | -
Ring 1,2-epoxyphenylacetyl-CoA isomerase (oxepin-CoA forming) | Ring 1,2-epoxyphenylacetyl-CoA <=> 2-oxepin-2(3H)-ylideneacetyl-CoA | cytosol | 5.3.3.18 | PA4980 | -
Taurine dioxygenase | 2-Oxoglutarate + O2 + Taurine => Aminoacetaldehyde + CO2 + H+ + Sulfite + Succinate | cytosol | 1.14.11.17 | tauD or PA2310 | -
UDPglucose 4-epimerase | UDPglucose <=> UDPgalactose | cytosol | 5.1.3.2 | PA4068 | -
Xylulokinase | ATP + D-Xylulose => ADP + H+ + D-Xylulose 5-phosphate | cytosol | 2.7.1.17 | PA3024 or mtlY | -
Phosphopentomutase | Alpha-D-Ribose 1-phosphate <=> Alpha-D-Ribose 5-phosphate | cytosol | 5.4.2.-, 5.4.2.2, 5.4.2.7, 5.4.2.8 | algC | -
Ribose 1-phosphokinase | ATP + Alpha-D-Ribose 1-phosphate => ADP + H+ + D-Ribose 1,5-bisphosphate | cytosol | - | - | -
Ribose-1,5-bisphosphokinase | ATP + D-Ribose 1,5-bisphosphate => ADP + 5-Phospho-alpha-D-ribose 1-diphosphate | cytosol | 2.7.4.23 | PA3373 | -
3-Methylbutanoyl-CoA:(acceptor) 2,3-oxidoreductase | FAD + Isovaleryl-CoA => 3-Methylbut-2-enoyl-CoA + FADH2 | cytosol | 1.3.8.4, 1.3.8.7, 1.3.99.10 | liuA | -
Alpha,alpha-trehalase (periplasm) | H2O + Trehalose => 2 D-Glucose | periplasm | 3.2.1.28 | treA | -
Hydroxypyruvate reductase (NADH) | H+ + Hydroxypyruvate + NADH => (R)-Glycerate + NAD+ | cytosol | 1.1.1.26, 1.1.1.29, 1.1.1.81 | hprA | -
Hydroxypyruvate isomerase | Hydroxypyruvate <=> 2-Hydroxy-3-oxopropanoate | cytosol | 5.3.1.22 | PA1501 | -
Alcohol dehydrogenase (butanol) | Butanol + NAD+ <=> Butanal + H+ + NADH | cytosol | 1.1.1.- | PA1991 | -
Phosphoglycolate phosphatase | 2-Phosphoglycolate + H2O => Glycolate + Phosphate | cytosol | 3.1.3.18 | PA0608 or PA3172 or PA3941 | -
Adenosine hydrolase | Adenosine + H2O => Adenine + D-Ribose | cytosol | 3.2.2.1, 3.2.2.7, 3.2.2.8 | nuh | -
Ribokinase | ATP + D-Ribose => ADP + H+ + Alpha-D-Ribose 5-phosphate | cytosol | 2.7.1.15 | rbsK | -
Beta-fructofuranosidase | H2O + Sucrose 6-phosphate => D-Fructose + D-Glucose 6-phosphate | cytosol | 3.2.1.26 | - | -
Hexokinase (D-fructose:ATP) | ATP + D-Fructose => ADP + D-Fructose 6-phosphate + H+ | cytosol | 2.7.1.1, 2.7.1.4 | mtlZ | -
Amylomaltase (maltohexaose) | Maltose + Maltohexaose => D-Glucose + Maltoheptaose | cytosol | 2.4.1.25 | PA2163 | -
Maltooligosyltrehalose synthase (maltoheptaose) | Maltoheptaose => Maltopentaosyltrehalose | cytosol | 5.4.99.15 | PA2162 | -
Maltooligosyltrehalose trehalohydrolase (maltopentaosyltrehalose) | H2O + Maltopentaosyltrehalose => Maltopentaose + Trehalose | cytosol | 3.2.1.141 | PA2164 | -
Maltooligosyltrehalose synthase (maltopentaose) | Maltopentaose => Maltotriosyltrehalose | cytosol | 5.4.99.15 | PA2162 | -
Maltooligosyltrehalose trehalohydrolase (maltotriosyltrehalose) | H2O + Maltotriosyltrehalose => Maltotriose + Trehalose | cytosol | 3.2.1.141 | PA2164 | -
Amylomaltase (maltotriose) | Maltose + Maltotriose => D-Glucose + Maltotetraose | cytosol | 2.4.1.25 | PA2163 | -
Maltooligosyltrehalose synthase (maltotetraose) | Maltotetraose => Maltosyltrehalose | cytosol | 5.4.99.15 | PA2162 | -
Maltooligosyltrehalose trehalohydrolase (maltosyltrehalose) | H2O + Maltosyltrehalose => Maltose + Trehalose | cytosol | 3.2.1.141 | PA2164 | -
Maltose trehalose isomerase | Trehalose <=> Maltose | cytosol | 5.4.99.16, 3.2.1.1 | PA2152 | -
Amylomaltase (maltotetraose) | Maltose + Maltotetraose => D-Glucose + Maltopentaose | cytosol | 2.4.1.25 | PA2163 | -
Amylomaltase (maltopentaose) | Maltose + Maltopentaose => D-Glucose + Maltohexaose | cytosol | 2.4.1.25 | PA2163 | -
Maltooligosyltrehalose synthase (maltohexaose) | Maltohexaose => Maltotetraosyltrehalose | cytosol | 5.4.99.15 | PA2162 | -
Maltooligosyltrehalose trehalohydrolase (maltotetraosyltrehalose) | H2O + Maltotetraosyltrehalose => Maltotetraose + Trehalose | cytosol | 3.2.1.141 | PA2164 | -
Gamma-glutamyl-gamma aminobutyric acid dehydrogenase | Gamma-glutamyl-gamma-butyraldehyde + H2O + NADP+ <=> Gamma-glutamyl-gamma aminobutyric acid + 2 H+ + NADPH | cytosol | 1.2.1.- | PA4189 or PA0219 | -
Gamma-glutamyl-gamma-aminobutyric acid hydrolase | Gamma-glutamyl-gamma aminobutyric acid + H2O => 4-Aminobutanoate + L-Glutamate | cytosol | 3.5.1.94 | spuA | -
Gamma glutamyl putrescine synthase | ATP + L-Glutamate + Putrescine => ADP + Gamma-glutamyl-putrescine + H+ + Phosphate | cytosol | 6.3.1.11, 6.3.1.2 | PA3356 or PA1566 or spuB or PA2040 | -
Gamma glutamyl putrescine oxidase | Gamma-glutamyl-putrescine + H2O + O2 => Gamma-glutamyl-gamma-butyraldehyde + Hydrogen peroxide + Ammonium | cytosol | 1.4.3.- | PA2776 or PA1565 or PA0534 or PA5309 | -